KBase model GCF_000284075.1: Lipopolysaccharide biosynthesis
Organism: Rickettsia rhipicephali str. 3-7-female6-CWPP
18 reactions and 8 genes.
The model file names no subsystems; reactions are grouped by the subsystem or pathway that their identifiers have in BiGG, VMH, KEGG or MetaCyc, so a group may be only a fragment of its pathway.

- H2O + Phosphoenolpyruvate + D-Arabinose5-phosphate -> Phosphate + 3-Deoxy-D-manno-octulosonate8-phosphate in the cytosol. phosphoenolpyruvate:D-arabinose-5-phosphate C-(1-carboxyvinyl)transferase (phosphate-hydrolysing, 2-carboxy-2-oxoethyl-forming) (EC 2.5.1.55, 4.1.2.16), encoded by MCC_RS00960.
- H2O + 3-Deoxy-D-manno-octulosonate8-phosphate -> Phosphate + KDO in the cytosol. 3-Deoxy-D-manno-octulosonate-8-phosphate 8-phosphohydrolase (EC 3.1.3.45), no gene assigned.
- CTP + KDO -> PPi + H+ + CMP-KDO in the cytosol. CTP:3-deoxy-D-manno-octulosonate cytidylyltransferase (EC 2.7.7.38), encoded by MCC_RS03275.
- CMP-KDO + Lipid IV(A) -> CMP + H+ + KDO-lipid IV(A) in the cytosol. CMP-3-deoxy-D-manno-oct-2-ulosonate:lipid IVA 3-deoxy-D-manno-oct-2-ulosonate transferase (EC 2.4.99.12), no gene assigned.
- CMP-KDO + KDO-lipid IV(A) -> CMP + H+ + kdo2-lipid iva in the cytosol. CMP-3-deoxy-D-manno-oct-2-ulosonate:(KDO)-lipid IVA 3-deoxy-D-manno-oct-2-ulosonate transferase (EC 2.4.99.13), no gene assigned.
- kdo2-lipid iva + Dodecanoyl-ACP -> Lauroyl-KDO2-lipid IV(A) + ACP in the cytosol. Endotoxin Synthesis (lauroyl transferase) (EC 2.3.1.-, 2.3.1.241), encoded by MCC_RS06115.
- Lauroyl-KDO2-lipid IV(A) + Myristoyl-ACP -> kdo2-lipid a + ACP in the cytosol. Endotoxin Synthesis (myristoyl transferase) (EC 2.3.1.-), no gene assigned.
- UDP-N-acetylglucosamine + H+ + HMA -> UDP-3-O-(beta-hydroxymyristoyl)-N-acetylglucosamine + ACP in the cytosol. (R)-3-Hydroxytetradecanoly-[acyl-carrier-protein]:UDP-N-acetyl-glucosamine 3-O-(3-hydroxytetradecanoyl)transferase (EC 2.3.1.129), encoded by MCC_RS00650.
- H2O + UDP-3-O-(beta-hydroxymyristoyl)-N-acetylglucosamine <-> Acetate + UDP-3-O-(beta-hydroxymyristoyl)-D-glucosamine in the cytosol. UDP-3-O-[(3R)-3-hydroxymyristoyl]-N-acetylglucosamine amidohydrolase (EC 3.5.1.108), encoded by MCC_RS02320.
- UDP-3-O-(beta-hydroxymyristoyl)-D-glucosamine + HMA -> UDP-2,3-bis(3-hydroxytetradecanoyl)glucosamine + ACP in the cytosol. (3R)-3-hydroxymyristoyl-[acyl-carrier protein]:UDP-3-O-[(3R)-3-hydroxymyristoyl]-alpha-D-glucosamine N-acetyltransferase (EC 2.3.1.191), encoded by MCC_RS00640.
- UDP-2,3-bis(3-hydroxytetradecanoyl)glucosamine + Lipid X <-> UDP + Lipid A disaccharide in the cytosol. UDP-2,3-bis(3-hydroxytetradecanoyl)glucosamine:2,3-bis-(3-hydroxytetradecanoyl)-alpha-D-glucosaminyl-1-phosphate 2,3-bis(3-hydroxytetradecanoyl)-glucosaminyltransferase (EC 2.4.1.182), encoded by MCC_RS02835.
- ATP + Lipid A disaccharide <-> ADP + H+ + Lipid IV(A) in the cytosol. ATP:2,3,2',3'-tetrakis(3-hydroxytetradecanoyl)-D-glucosaminyl-beta-D-1,6-glucosaminyl-alpha-phosphate 4-O'-phosphotransferase (EC 2.7.1.130), encoded by MCC_RS06120.
- H2O + UDP-2,3-bis(3-hydroxytetradecanoyl)glucosamine -> 2 H+ + UMP + Lipid X in the cytosol. UDP-2,3-bis[(3R)-3-hydroxymyristoyl]-alpha-D-glucosamine 2,3-bis[(3R)-3-hydroxymyristoyl]-beta-D-glucosaminyl 1-phosphate phosphohydrolase (EC 3.6.1.54), no gene assigned.
- Sedoheptulose7-phosphate -> D-Glycero-D-manno-heptose7-phosphate in the cytosol. D-glycero-beta-D-manno-heptose-7-phosphate aldose-ketose-isomerase (EC 5.3.1.28), no gene assigned.
- ATP + D-Glycero-D-manno-heptose7-phosphate -> ADP + H+ + D-Glycero-D-manno-heptose1-7-bisphosphate in the cytosol. ATP:D-glycero-beta-D-manno-heptose 7-phosphate 1-phosphotransferase (EC 2.7.1.167), no gene assigned.
- H2O + D-Glycero-D-manno-heptose1-7-bisphosphate -> Phosphate + D-Glycero-D-manno-heptose1-phosphate in the cytosol. D-glycero-beta-D-manno-heptose 1,7-bisphosphate 7-phosphohydrolase (EC 3.1.3.82), no gene assigned.
- ATP + D-Glycero-D-manno-heptose1-phosphate -> PPi + ADP-D-glycero-D-manno-heptose in the cytosol. ATP:D-glycero-beta-D-manno-heptose 1-phosphate adenylyltransferase (EC 2.7.7.70), no gene assigned.
- ADP-D-glycero-D-manno-heptose -> ADP-L-glycero-D-manno-heptose in the cytosol. ADP-D-glycero-D-manno-heptose 6-epimerase (EC 5.1.3.20), no gene assigned.

Genes: MCC_RS06120, MCC_RS00960, MCC_RS02835, MCC_RS00640, MCC_RS02320, MCC_RS03275, MCC_RS06115, MCC_RS00650